One subsystem of EMBL GEMs Desulfitobacterium hafniense DCB 2, a genome-scale metabolic model of Desulfitobacterium hafniense DCB 2: 9 reactions and 11 genes.
The model file names no subsystems; reactions are grouped by the subsystem or pathway that their identifiers have in BiGG, VMH, KEGG or MetaCyc, so a group may be only a fragment of its pathway.

reaction | equation | compartment | EC | gene rule | PMID
1-(5-phosphoribosyl)-5-[(5-phosphoribosylamino)methylideneamino)imidazole-4-carboxamide isomerase | 1-(5-Phosphoribosyl)-5-[(5-phosphoribosylamino)methylideneamino]imidazole-4-carboxamide <-> 5-[(5-phospho-1-deoxyribulos-1-ylamino)methylideneamino]-1-(5-phosphoribosyl)imidazole-4-carboxamide | cytosol | 5.3.1.16 | WP_041271928.1 | -
Imidazole-glycerol-3-phosphate synthase | L-Glutamine + 5-[(5-phospho-1-deoxyribulos-1-ylamino)methylideneamino]-1-(5-phosphoribosyl)imidazole-4-carboxamide -> 5-Amino-1-(5-Phospho-D-ribosyl)imidazole-4-carboxamide + D-erythro-1-(Imidazol-4-yl)glycerol 3-phosphate + L-Glutamate + H+ | cytosol | 4.1.3.- | WP_005817210.1 or (WP_005817210.1 and WP_015943474.1) | -
Imidazoleglycerol-phosphate dehydratase | D-erythro-1-(Imidazol-4-yl)glycerol 3-phosphate -> H2O + 3-(Imidazol-4-yl)-2-oxopropyl phosphate | cytosol | 4.2.1.19 | WP_015943473.1 | -
Histidinol-phosphate transaminase | L-Glutamate + 3-(Imidazol-4-yl)-2-oxopropyl phosphate -> 2-Oxoglutarate + L-Histidinol phosphate | cytosol | 2.6.1.9 | WP_015943472.1 | -
Histidinol-phosphatase | H2O + L-Histidinol phosphate -> L-Histidinol + Phosphate | cytosol | 3.1.3.15 | WP_015943853.1 or WP_015945009.1 | -
Histidinol dehydrogenase | H2O + L-Histidinol + 2 NAD+ -> 3 H+ + L-Histidine + 2 NADH | cytosol | 1.1.1.23 | WP_015943471.1 | -
Phosphoribosylpyrophosphate synthetase | ATP + Alpha-D-Ribose 5-phosphate <-> AMP + H+ + 5-Phospho-alpha-D-ribose 1-diphosphate | cytosol | 2.7.6.1 | WP_005814952.1 | -
ATP phosphoribosyltransferase | ATP + 5-Phospho-alpha-D-ribose 1-diphosphate -> Diphosphate + 1-(5-Phosphoribosyl)-ATP | cytosol | 2.4.2.17 | WP_015943470.1 | -
Phosphoribosyl-ATP pyrophosphatase | H2O + 1-(5-Phosphoribosyl)-ATP -> H+ + Diphosphate + 1-(5-Phosphoribosyl)-AMP | cytosol | 3.6.1.31 | WP_005817209.1 | -

Subsystem: Histidine metabolism